Path2Models BMID000000140680: Glycosaminoglycan degradation
Organism: Porphyromonas gingivalis (strain TDC60)
2 reactions and 1 gene.
The model assigns no subsystems; reactions are grouped by the KEGG pathway of their KEGG reaction, so a group may be only a fragment of its pathway. Arrows are two-way because the pipeline did not curate directions.

1. R07809_c, EC 3.2.1.52
   H2O + MNXM9280 <=> N-acetyl-D-galactosamine + MNXM9325  (intracellular)
   Genes: PGTDC60_0040

2. R07810_c, EC 3.2.1.52
   H2O + MNXM7904 <=> N-acetyl-D-galactosamine + MNXM9325  (intracellular)
   Genes: PGTDC60_0040